One subsystem of AGORA2 Streptococcus pneumoniae SPN072838, a genome-scale metabolic model of Streptococcus pneumoniae SPN072838, version 2.01: 6 reactions and 5 genes.

1. L-arabinitol:NADP oxidoreductase, EC 1.1.1.21
   L-arabinitol + NADP+ <-> L-arabinose + H+ + NADPH  (cytosol)
   Genes: SPN072838_RS06605

2. L-arabinose isomerase, EC 5.3.1.4
   L-arabinose <-> L-Ribulose  (cytosol)

3. 2-dehydro-3-deoxygluconokinase, EC 2.7.1.178, 2.7.1.45
   2-Dehydro-3-deoxy-D-gluconate + ATP -> 2-Dehydro-3-deoxy-D-gluconate 6-phosphate + ADP + H+  (cytosol)
   Genes: SPN072838_RS05175

4. L-ribulose-5-phosphate 3-epimerase, EC 5.1.3.22, 5.-.-.-
   L-Ribulose 5-phosphate <-> L-Xylulose 5-phosphate  (cytosol)
   Genes: 869305.3.1116_38.peg or 869305.3.153_38.peg

5. L-ribulose-phosphate 4-epimerase, EC 5.1.3.4
   L-Ribulose 5-phosphate <-> D-xylulose 5-phosphate(2-)  (cytosol)
   Genes: SPN072838_RS00630

6. xylose isomerase, EC 5.3.1.5
   aldehydo-D-xylose <-> D-xylulose  (cytosol)

Subsystem: Pentose and glucuronate interconversions